One subsystem of Generated by homology with MetaCyc database (JunGeng/Microbiota-D3), a genome-scale metabolic model of Bacteroides fragilis YCH46: 4 reactions and 14 genes.

reaction | equation | compartment | EC | gene rule | PMID
glucose-1-phosphate thymidylyltransferase;dTDP-glucose pyrophosphorylase | alpha-D-glucopyranose 1-phosphate + H+ + dTTP -> dTDP-alpha-D-glucose + diphosphate | system | 2.7.7.24 | YP_098090.1 or YP_098378.1 or YP_099867.1 or YP_100941.1 or YP_100989.1 | -
dTDP-glucose 4,6-dehydratase;dTDP-D-glucose 4,6-dehydratase;dTDP-glucose-4,6-dehydratase | dTDP-alpha-D-glucose -> dTDP-4-dehydro-6-deoxy-alpha-D-glucopyranose + H2O | system | 4.2.1.46 | YP_098092.1 or YP_100988.1 | -
dTDP-6-deoxy-3,4-keto-hexulose isomerase | dTDP-4-dehydro-6-deoxy-alpha-D-glucopyranose -> dTDP-3-dehydro-6-deoxy-alpha-D-galactopyranose | system | 5.3.2.3 | YP_098386.1 or YP_098387.1 or YP_100938.1 or YP_100939.1 or YP_100940.1 | -
dTDP-3-amino-3,6-dideoxy-alpha-D-galactopyranose transaminase | 2-oxoglutarate + dTDP-3-amino-3,6-dideoxy-alpha-D-galactopyranose <-> dTDP-3-dehydro-6-deoxy-alpha-D-galactopyranose + L-glutamate | system | 2.6.1.90 | YP_098388.1 or YP_100936.1 | -

Subsystem: dTDP-3-acetamido-alpha-D-fucose biosynthesis